One subsystem of gapfilled_cpd00015_c0 (C-CoMP-STC/GEM-mit1002), a genome-scale metabolic model of an organism or community that the file does not name: 15 reactions and 11 genes.
The model file names no subsystems; reactions are grouped by the subsystem or pathway that their identifiers have in BiGG, VMH, KEGG or MetaCyc, so a group may be only a fragment of its pathway.

1. Hexanoyl-CoA:acetyl-CoA C-acyltransferase, EC 2.3.1.16
   Acetyl-CoA + Hexanoyl-CoA <=> CoA + 3-Oxooctanoyl-CoA  (cytosol)
   Genes: 1682 or 554 or 1247 or 1607

2. (S)-Hydroxydecanoyl-CoA hydro-lyase, EC 4.2.1.17, 4.2.1.74
   (S)-Hydroxydecanoyl-CoA <=> H2O + (2E)-Decenoyl-CoA  (cytosol)
   Genes: 1273 or 555 or 2174 or 1681 or 1248 or 2481

3. (S)-3-Hydroxydodecanoyl-CoA hydro-lyase, EC 4.2.1.17, 4.2.1.74
   (S)-3-Hydroxydodecanoyl-CoA <=> H2O + (2E)-Dodecenoyl-CoA  (cytosol)
   Genes: 1273 or 555 or 2174 or 1681 or 1248 or 2481

4. (S)-3-Hydroxyhexadecanoyl-CoA hydro-lyase, EC 4.2.1.17, 4.2.1.74
   (S)-3-Hydroxyhexadecanoyl-CoA <=> H2O + (2E)-Hexadecenoyl-CoA  (cytosol)
   Genes: 1273 or 555 or 2174 or 1681 or 1248 or 2481

5. Octanoyl-CoA:acetyl-CoA C-acyltransferase, EC 2.3.1.16
   Acetyl-CoA + Octanoyl-CoA <=> CoA + 3-Oxodecanoyl-CoA  (cytosol)
   Genes: 1682 or 554 or 1247 or 1682 or 554 or 1247 or 1607

6. myristoyl-CoA:acetylCoA C-myristoyltransferase, EC 2.3.1.155, 2.3.1.16
   Acetyl-CoA + Myristoyl-CoA <=> CoA + 3-Oxopalmitoyl-CoA  (cytosol)
   Genes: 1682 or 554 or 1247 or 1607

7. (S)-3-Hydroxyhexadecanoyl-CoA:NAD+ oxidoreductase, EC 1.1.1.211, 1.1.1.35
   NAD + (S)-3-Hydroxyhexadecanoyl-CoA <=> NADH + H+ + 3-Oxopalmitoyl-CoA  (cytosol)

8. (S)-Hydroxyoctanoyl-CoA hydro-lyase, EC 4.2.1.17, 4.2.1.74
   (S)-Hydroxyoctanoyl-CoA <=> H2O + (2E)-Octenoyl-CoA  (cytosol)
   Genes: 1273 or 555 or 2174 or 1681 or 1248 or 2481

9. Decanoyl-CoA:acetyl-CoA C-acyltransferase, EC 2.3.1.16
   Acetyl-CoA + Decanoyl-CoA <=> CoA + 3-Oxododecanoyl-CoA  (cytosol)
   Genes: 1682 or 554 or 1247 or 1682 or 554 or 1247 or 1607

10. (S)-Hydroxyhexanoyl-CoA:NAD+ oxidoreductase, EC 1.1.1.211, 1.1.1.35
   NAD + (S)-Hydroxyhexanoyl-CoA <=> NADH + H+ + 3-Oxohexanoyl-CoA  (cytosol)
   Genes: 1681 or 1248 or 555

11. butanoyl-CoA:acetyl-CoA C-butanoyltransferase, EC 2.3.1.16, 2.3.1.9
   Acetyl-CoA + Butyryl-CoA <=> CoA + 3-Oxohexanoyl-CoA  (cytosol)
   Genes: 1682 or 554 or 1247 or 1682 or 1607

12. Palmitoyl-CoA hydrolase, EC 3.1.2.2, 3.1.2.22
   H2O + Palmitoyl-CoA => CoA + H+ + Palmitate  (cytosol)
   Genes: 1938

13. (S)-3-Hydroxytetradecanoyl-CoA hydro-lyase, EC 4.2.1.17, 4.2.1.74
   (S)-3-Hydroxytetradecanoyl-CoA <=> H2O + (2E)-Tetradecenoyl-CoA  (cytosol)
   Genes: 1273 or 555 or 2174 or 1681 or 1248 or 2481

14. (S)-Hydroxyhexanoyl-CoA hydro-lyase, EC 4.2.1.-, 4.2.1.17, 4.2.1.74
   (S)-Hydroxyhexanoyl-CoA <=> H2O + (2E)-Hexenoyl-CoA  (cytosol)
   Genes: 1273 or 555 or 2174 or 1681 or 1248 or 2481

15. Lauroyl-CoA:acetyl-CoA C-acyltransferase, EC 2.3.1.16
   Acetyl-CoA + Lauroyl-CoA <=> CoA + 3-Oxotetradecanoyl-CoA  (cytosol)
   Genes: 1607 or 1682 or 554 or 1247 or 1682 or 554 or 1247

Genes: 1682, 554, 1247, 1607, 1273, 555, 2174, 1681, 1248, 2481, 1938

Subsystem: Fatty acid elongation